Chlorocyclohexane and chlorobenzene degradation in Streptomyces albus J1074
Subsystem of KEGG-1 (Salb-GEM), a genome-scale metabolic model of Streptomyces albus J1074. It holds 8 reactions and 5 genes.

1. 2,4-dichlorophenol,NADPH:oxygen oxidoreductase(6-hydroxylating), EC 1.14.13.20
   NADPH + Oxygen + H+ + 2,4-Dichlorophenol <=> H2O + NADP+ + 3,5-Dichlorocatechol  (system)
   Genes: WP_015506851.1
   Note: Included by getKEGGModelFromOrganism (using HMMs)

2. Chloroacetic acid halidohydrolase, EC 3.8.1.2, 3.8.1.3
   H2O + Chloroacetic acid <=> Glycolate + Hydrochloric acid  (system)
   Genes: WP_003949105.1
   Note: Included by getKEGGModelFromOrganism (using HMMs)

3. rxn06711
   2-Chloro-2,5-dihydro-5-oxofuran-2-acetate <=> Hydrochloric acid + cis-4-Carboxymethylenebut-2-en-4-olide  (system)
   Note: Included by getKEGGModelFromOrganism (using HMMs). Spontaneous reaction

4. rxn03779
   Hydrochloric acid + 1,2,4-Trichlorobenzene <=> 1,3,4,6-Tetrachloro-1,4-cyclohexadiene  (system)
   Note: Included by getKEGGModelFromOrganism (using HMMs). Spontaneous reaction

5. rxn03780
   2,4,5-Trichloro-2,5-cyclohexadiene-1-ol <=> Hydrochloric acid + 2,5-Dichlorophenol  (system)
   Note: Included by getKEGGModelFromOrganism (using HMMs). Spontaneous reaction

6. 4-chlorophenol,NADPH:oxygen oxidoreductase (6-hydroxylating), EC 1.14.13.20
   NADPH + Oxygen + H+ + 4-Chlorophenol <=> H2O + NADP+ + 4-Chlorocatechol  (system)
   Genes: WP_015506851.1
   Note: Included by getKEGGModelFromOrganism (using HMMs)

7. catechol:oxygen 2,3-oxidoreductase (ring-opening), EC 1.13.11.2
   Oxygen + 4-Chlorocatechol <=> 5-Chloro-2-hydroxymuconic semialdehyde  (system)
   Genes: WP_003951988.1
   Note: Included by getKEGGModelFromOrganism (using HMMs)

8. 2,3,5,6-tetrachlorohydroquinone:NAD+ oxidoreductase, EC 1.1.1.404
   NAD+ + Tetrachlorohydroquinone <=> NADH + H+ + Chloranil  (system)
   Genes: WP_015506781.1 or WP_003947724.1
   Note: Included by getKEGGModelFromOrganism (using HMMs)